One subsystem of AGORA2 Salmonella enterica subsp enterica serovar Javiana str CFSAN001992, a genome-scale metabolic model of Salmonella enterica subsp enterica serovar Javiana str CFSAN001992, version 2.01: 13 reactions and 19 genes.

1. adenylsuccinate lyase, EC 4.3.2.2
   N6-(1,2-Dicarboxyethyl)-AMP <=> AMP + Fumarate  (cytosol)
   Genes: (SEEJ0720_RS30470 or WP_000423763.1) or (SEEJ0720_RS30470 or WP_000423763.1)
   Rhea 16856; KEGG R01083; MetaNetX MNXR95493

2. adenylosuccinate lyase, EC 4.3.2.2
   (S)-2-[5-Amino-1-(5-phospho-D-ribosyl)imidazole-4-carboxamido]succinate <=> 5-Amino-1-(5-Phospho-D-ribosyl)imidazole-4-carboxamide + Fumarate  (cytosol)
   Genes: (WP_000423763.1 or SEEJ0720_RS30470) or (WP_000423763.1 or SEEJ0720_RS30470)
   MetaNetX MNXR95494

3. Phosphoribosylaminoimidazolecarboxamide Formyltransferase, EC 2.1.2.3
   10-Formyltetrahydrofolate + 5-Amino-1-(5-Phospho-D-ribosyl)imidazole-4-carboxamide <=> 5-Formamido-1-(5-phospho-D-ribosyl)imidazole-4-carboxamide + 5,6,7,8-Tetrahydrofolate  (cytosol)
   Genes: SEEJ0720_RS42625 and SEEJ0720_RS42625
   Rhea 22195; KEGG R04560; MetaNetX MNXR95639

4. IMP Cyclohydrolase, EC 2.1.2.3, 3.5.4.10
   H2O + IMP <=> 5-Formamido-1-(5-phospho-D-ribosyl)imidazole-4-carboxamide  (cytosol)
   Genes: SEEJ0720_RS42625 and SEEJ0720_RS42625
   Rhea 18448; KEGG R01127; MetaNetX MNXR100783

5. Glutamine Phosphoribosyldiphosphate Amidotransferase, EC 2.4.2.14
   L-glutamine + H2O + 5-Phospho-alpha-D-ribose 1-diphosphate => L-glutamate + Diphosphate + 5-Phospho-beta-D-ribosylamine  (cytosol)
   Genes: (WP_000334205.1 or SEEJ0720_RS39835) or SEEJ0720_RS36150
   Rhea 14908; KEGG R01072; MetaNetX MNXR100287

6. phosphoribosylglycinamide synthetase, EC 6.3.4.13
   ATP + Glycine + 5-Phospho-beta-D-ribosylamine => ADP + N1-(5-Phospho-D-ribosyl)glycinamide + H+ + phosphate  (cytosol)
   Genes: WP_001529314.1 or SEEJ0720_RS42620
   MetaNetX MNXR69784

7. phosphoribosylglycinamide formyltransferase, irreversible, EC 2.1.2.2
   10-Formyltetrahydrofolate + N1-(5-Phospho-D-ribosyl)glycinamide => N2-Formyl-N1-(5-phospho-D-ribosyl)glycinamide + H+ + 5,6,7,8-Tetrahydrofolate  (cytosol)
   Genes: (SEEJ0720_RS30135 or WP_001028589.1) or (SEEJ0720_RS30135 or WP_001028589.1)
   MetaNetX MNXR2551

8. Phosphoribosylformylglycinamidine Synthase, EC 6.3.5.3
   ATP + N2-Formyl-N1-(5-phospho-D-ribosyl)glycinamide + L-glutamine + H2O => ADP + 2-(Formamido)-N1-(5-phospho-D-ribosyl)acetamidine + L-glutamate + H+ + phosphate  (cytosol)
   Genes: SEEJ0720_RS46395 and unknown gene and SEEJ0720_RS46395
   MetaNetX MNXR103165

9. phosphoribosylaminoimidazole synthase, EC 6.3.3.1
   ATP + 2-(Formamido)-N1-(5-phospho-D-ribosyl)acetamidine => ADP + 5-amino-1-(5-phospho-D-ribosyl)imidazole + 2 H+ + phosphate  (cytosol)
   Genes: (WP_001528541.1 or SEEJ0720_RS30130) or (SEEJ0720_RS30130 or WP_001528541.1)
   MetaNetX MNXR103157

10. Phosphoribosylaminoimidazole carboxylase, EC 4.1.1.21
   5-amino-1-(5-phospho-D-ribosyl)imidazole + ATP + Bicarbonate => 5-amino-1-(5-phospho-D-ribosyl)imidazole-4-carboxylate + ADP + H+ + phosphate  (cytosol)
   Genes: SEEJ0720_RS45860 and SEEJ0720_RS45865
   MetaNetX MNXR79878

11. phosphoribosylaminoimidazolesuccinocarboxamide synthase, EC 6.3.2.6
   5-amino-1-(5-phospho-D-ribosyl)imidazole-4-carboxylate + L-aspartate + ATP => (S)-2-[5-Amino-1-(5-phospho-D-ribosyl)imidazole-4-carboxamido]succinate + ADP + H+ + phosphate  (cytosol)
   Genes: SEEJ0720_RS30060 or (SEEJ0720_RS30130 or WP_001528541.1)
   MetaNetX MNXR103158

12. GAR transformylase-T, EC 2.1.2.-
   ATP + Formate + N1-(5-Phospho-D-ribosyl)glycinamide => ADP + N2-Formyl-N1-(5-phospho-D-ribosyl)glycinamide + H+ + phosphate  (cytosol)
   Genes: WP_001529220.1 or SEEJ0720_RS38470
   MetaNetX MNXR2552

13. Insosine Kinase, EC 2.7.1.73
   ATP + Inosine => ADP + H+ + IMP  (cytosol)
   Genes: SEEJ0720_RS45750
   Rhea 21143; KEGG R01131; MetaNetX MNXR100845

Genes: SEEJ0720_RS30470, WP_000423763.1, SEEJ0720_RS42625, SEEJ0720_RS45860, SEEJ0720_RS45865, SEEJ0720_RS30135, WP_001028589.1, WP_001529220.1, SEEJ0720_RS38470, WP_000334205.1, SEEJ0720_RS39835, SEEJ0720_RS36150, SEEJ0720_RS45750, WP_001529314.1, SEEJ0720_RS42620, WP_001528541.1, SEEJ0720_RS30130, SEEJ0720_RS30060, SEEJ0720_RS46395

Subsystem: Purine synthesis